Carbon metabolism - Pedobacter riviphilus
KEGG pathway prk01200
Organism: Pedobacter riviphilus (Prokaryotes > Bacteria > Bacteroidota > Pedobacter)
Derived from the reference map by orthology, which does not show that the pathway is active here.
Class: Pathway map

Carbon metabolism is the most basic aspect of life. This map presents an overall view of central carbon metabolism, where the number of carbons is shown for each compound denoted by a circle, excluding a cofactor (CoA, CoM, THF, or THMPT) that is replaced by an asterisk. The map contains carbon utilization pathways of glycolysis (map00010), pentose phosphate pathway (map00030), and citrate cycle (map00020), and six known carbon fixation pathways (map00710 and map00720) as well as some pathways of methane metabolism (map00680). The six carbon fixation pathways are: (1) reductive pentose phosphate cycle (Calvin cycle) in plants and cyanobacteria that perform oxygenic photosynthesis, (2) reductive citrate cycle in photosynthetic green sulfur bacteria and some chemolithoautotrophs, (3) 3-hydroxypropionate bi-cycle in photosynthetic green nonsulfur bacteria, two variants of 4-hydroxybutyrate pathways in Crenarchaeota called (4) hydroxypropionate-hydroxybutyrate cycle and (5) dicarboxylate-hydroxybutyrate cycle, and (6) reductive acetyl-CoA pathway in methanogenic bacteria.

## Pentose phosphate pathway (Pentose phosphate cycle) (module M00004, complete in this genome)
1) beta-D-Glucose 6-phosphate => D-Glucono-1,5-lactone 6-phosphate. beta-D-Glucose 6-phosphate + NADP+ <=> D-Glucono-1,5-lactone 6-phosphate + NADPH + H+ (R02736, EC 1.1.1.363, 1.1.1.49). Catalysed by glucose-6-phosphate 1-dehydrogenase: zwf (H9N25_08995). Alternatively: beta-D-Glucose 6-phosphate + NAD+ <=> D-Glucono-1,5-lactone 6-phosphate + NADH + H+ (R10907, EC 1.1.1.363). Catalysed by glucose-6-phosphate 1-dehydrogenase: zwf.
2) D-Glucono-1,5-lactone 6-phosphate => 6-Phospho-D-gluconate. D-Glucono-1,5-lactone 6-phosphate + H2O <=> 6-Phospho-D-gluconate (R02035, EC 3.1.1.31). Catalysed by 6-phosphogluconolactonase: pgl (H9N25_08990); 6-phosphogluconolactonase: H9N25_23850.
3) 6-Phospho-D-gluconate => D-Ribulose 5-phosphate. 6-Phospho-D-gluconate + NADP+ <=> D-Ribulose 5-phosphate + CO2 + NADPH + H+ (R01528, EC 1.1.1.44). Catalysed by 6-phosphogluconate dehydrogenase: gndA (H9N25_09000). Alternatively: 6-Phospho-D-gluconate + NAD+ <=> D-Ribulose 5-phosphate + CO2 + NADH + H+ (R10221, EC 1.1.1.343). Catalysed by 6-phosphogluconate dehydrogenase: gndA.
4) D-Ribulose 5-phosphate <=> D-Xylulose 5-phosphate (R01529, EC 5.1.3.1). Catalysed by ribulose-phosphate 3-epimerase: H9N25_09755.
5) From the product of step 3: D-Ribulose 5-phosphate <=> D-Ribose 5-phosphate. D-Ribose 5-phosphate <=> D-Ribulose 5-phosphate (R01056, EC 5.3.1.6). Catalysed by ribose 5-phosphate isomerase A: rpiA (H9N25_15760); ribose 5-phosphate isomerase B: rpiB (H9N25_17790).
6) D-Ribose 5-phosphate + D-Xylulose 5-phosphate <=> Sedoheptulose 7-phosphate + D-Glyceraldehyde 3-phosphate. Sedoheptulose 7-phosphate + D-Glyceraldehyde 3-phosphate <=> D-Ribose 5-phosphate + D-Xylulose 5-phosphate (R01641, EC 2.2.1.1). Catalysed by transketolase: H9N25_14750, H9N25_14755.
7) Sedoheptulose 7-phosphate + D-Glyceraldehyde 3-phosphate <=> D-Erythrose 4-phosphate + D-Fructose 6-phosphate (R08575, EC 2.2.1.2). Catalysed by transaldolase: fsa (H9N25_08705).
8) D-Erythrose 4-phosphate + D-Xylulose 5-phosphate <=> D-Fructose 6-phosphate + D-Glyceraldehyde 3-phosphate. D-Fructose 6-phosphate + D-Glyceraldehyde 3-phosphate <=> D-Erythrose 4-phosphate + D-Xylulose 5-phosphate (R01067, EC 2.2.1.1). Catalysed by transketolase: H9N25_14750, H9N25_14755.
9) D-Fructose 6-phosphate <=> alpha-D-Glucose 6-phosphate. alpha-D-Glucose 6-phosphate <=> D-Fructose 6-phosphate (R13199, EC 5.3.1.9). Catalysed by glucose-6-phosphate isomerase: pgi (H9N25_17420).
10) alpha-D-Glucose 6-phosphate <=> beta-D-Glucose 6-phosphate (R02739, EC 5.3.1.9). Catalysed by glucose-6-phosphate isomerase: pgi.

## Citrate cycle (TCA cycle, Krebs cycle) (module M00009, complete in this genome)
1) Acetyl-CoA + Oxaloacetate <=> Citrate. Citrate + CoA <=> Acetyl-CoA + H2O + Oxaloacetate (R00351, EC 2.3.3.1). Catalysed by citrate synthase: H9N25_08860.
2) Citrate => Isocitrate. Citrate <=> cis-Aconitate + H2O (R01325, EC 4.2.1.3). Catalysed by aconitate hydratase: H9N25_15960; aconitate hydratase 2 / 2-methylisocitrate dehydratase: H9N25_15955. Then: Isocitrate <=> cis-Aconitate + H2O (R01900, EC 4.2.1.3). Catalysed by aconitate hydratase: H9N25_15960; aconitate hydratase 2 / 2-methylisocitrate dehydratase: H9N25_15955. Alternatively: Citrate <=> Isocitrate (R01324, EC 4.2.1.3). Catalysed by aconitate hydratase: H9N25_15960; aconitate hydratase 2 / 2-methylisocitrate dehydratase: H9N25_15955.
3) Isocitrate => 2-Oxoglutarate. Isocitrate + NADP+ <=> Oxalosuccinate + NADPH + H+ (R01899, EC 1.1.1.42). Catalysed by isocitrate dehydrogenase: H9N25_02695. Then: Oxalosuccinate <=> 2-Oxoglutarate + CO2 (R00268, EC 1.1.1.42). Catalysed by isocitrate dehydrogenase: H9N25_02695. Alternatively: Isocitrate + NADP+ <=> 2-Oxoglutarate + CO2 + NADPH + H+ (R00267, EC 1.1.1.42). Catalysed by isocitrate dehydrogenase: H9N25_02695.
4) 2-Oxoglutarate + Enzyme N6-(lipoyl)lysine => [Dihydrolipoyllysine-residue succinyltransferase] S-succinyldihydrolipoyllysine. 2-Oxoglutarate + Thiamin diphosphate <=> 3-Carboxy-1-hydroxypropyl-ThPP + CO2 (R00621, EC 1.2.4.2). Catalysed by 2-oxoglutarate dehydrogenase E1 component: H9N25_16985. Then: 3-Carboxy-1-hydroxypropyl-ThPP + Enzyme N6-(lipoyl)lysine <=> [Dihydrolipoyllysine-residue succinyltransferase] S-succinyldihydrolipoyllysine + Thiamin diphosphate (R03316, EC 1.2.4.2). Catalysed by 2-oxoglutarate dehydrogenase E1 component: H9N25_16985. Alternatively: 2-Oxoglutarate + Enzyme N6-(lipoyl)lysine <=> [Dihydrolipoyllysine-residue succinyltransferase] S-succinyldihydrolipoyllysine + CO2 (R01700, EC 1.2.4.2). Catalysed by 2-oxoglutarate dehydrogenase E1 component: H9N25_16985.
5) [Dihydrolipoyllysine-residue succinyltransferase] S-succinyldihydrolipoyllysine => Succinyl-CoA + Enzyme N6-(dihydrolipoyl)lysine. Succinyl-CoA + Enzyme N6-(dihydrolipoyl)lysine <=> CoA + [Dihydrolipoyllysine-residue succinyltransferase] S-succinyldihydrolipoyllysine (R02570, EC 2.3.1.61). Catalysed by 2-oxoglutarate dehydrogenase E2 component (dihydrolipoamide succinyltransferase): H9N25_09680, odhB (H9N25_16980).
6) Enzyme N6-(dihydrolipoyl)lysine => Enzyme N6-(lipoyl)lysine. Enzyme N6-(dihydrolipoyl)lysine + NAD+ <=> Enzyme N6-(lipoyl)lysine + NADH + H+ (R07618, EC 1.8.1.4). Catalysed by dihydrolipoyl dehydrogenase: lpdA (H9N25_05495), lpdA (H9N25_21075), lpdA (H9N25_23025).
7) Succinyl-CoA <=> Succinate. ATP + Succinate + CoA <=> ADP + Orthophosphate + Succinyl-CoA (R00405, EC 6.2.1.5). Catalysed by succinyl-CoA synthetase alpha subunit: sucD (H9N25_15110); succinyl-CoA synthetase beta subunit: sucC (H9N25_04600).
8) Succinate <=> Fumarate. Quinone + Succinate <=> Hydroquinone + Fumarate (R02164, EC 1.3.5.1). Catalysed by succinate dehydrogenase flavoprotein subunit: H9N25_22005; succinate dehydrogenase iron-sulfur subunit: H9N25_22010; succinate dehydrogenase cytochrome b subunit: H9N25_22000.
9) Fumarate <=> (S)-Malate. (S)-Malate <=> Fumarate + H2O (R01082, EC 4.2.1.2). Catalysed by fumarate hydratase, class II: fumC (H9N25_22765).
10) (S)-Malate => Oxaloacetate. (S)-Malate + NAD+ <=> Oxaloacetate + NADH + H+ (R00342, EC 1.1.1.37). Catalysed by malate dehydrogenase: mdh (H9N25_03320). Alternatively: (S)-Malate + Quinone <=> Oxaloacetate + Hydroquinone (R00361, EC 1.1.5.4). Catalysed by malate dehydrogenase (quinone): mqo (H9N25_00485), H9N25_16645.

## Glycine cleavage system (module M00621, complete in this genome)
1) Glycine + Lipoylprotein <=> [Protein]-S8-aminomethyldihydrolipoyllysine + CO2 (R03425, EC 1.4.4.2). Catalysed by glycine cleavage system P protein (glycine dehydrogenase): gcvP (H9N25_23975).
2) [Protein]-S8-aminomethyldihydrolipoyllysine + Tetrahydrofolate <=> Dihydrolipoylprotein + 5,10-Methylenetetrahydrofolate + Ammonia (R04125, EC 2.1.2.10). Catalysed by glycine cleavage system T protein (aminomethyltransferase): gcvT (H9N25_22860).
3) Dihydrolipoylprotein => Lipoylprotein. Dihydrolipoylprotein + NAD+ <=> Lipoylprotein + NADH + H+ (R03815, EC 1.8.1.4). Catalysed by dihydrolipoyl dehydrogenase: lpdA.
4) From the substrate of step 2: Glycine + Tetrahydrofolate => Ammonia + 5,10-Methylenetetrahydrofolate. Glycine + Tetrahydrofolate + NAD+ <=> 5,10-Methylenetetrahydrofolate + Ammonia + CO2 + NADH + H+ (R01221, EC 1.4.1.27). Catalysed by glycine cleavage system P protein (glycine dehydrogenase): gcvP; dihydrolipoyl dehydrogenase: lpdA; glycine cleavage system T protein (aminomethyltransferase): gcvT; glycine cleavage system H protein: gcvH (H9N25_18320).

## Phosphate acetyltransferase-acetate kinase pathway, acetyl-CoA => acetate (module M00579, complete in this genome)
1) Acetyl-CoA <=> Acetyl phosphate. Acetyl-CoA + Orthophosphate <=> CoA + Acetyl phosphate (R00230, EC 2.3.1.8). Catalysed by phosphate acetyltransferase: pta (H9N25_09985).
2) Acetyl phosphate <=> Acetate. ATP + Acetate <=> ADP + Acetyl phosphate (R00315, EC 2.7.2.1). Catalysed by acetate kinase: H9N25_09990.

## Glycolysis (Embden-Meyerhof pathway), glucose => pyruvate (module M00001, partly present)
1) alpha-D-Glucose => alpha-D-Glucose 6-phosphate. ATP + alpha-D-Glucose <=> ADP + alpha-D-Glucose 6-phosphate (R01786, EC 2.7.1.2). Catalysed by glucokinase: H9N25_11605. Alternatively: Polyphosphate + alpha-D-Glucose <=> Polyphosphate + alpha-D-Glucose 6-phosphate (R02189, EC 2.7.1.63). Catalysed by polyphosphate glucokinase: H9N25_09005.
2) alpha-D-Glucose 6-phosphate <=> D-Fructose 6-phosphate. Reaction R13199 (pgi), as in step 9 of module M00004.
3) D-Fructose 6-phosphate => D-Fructose 1,6-bisphosphate. ATP + D-Fructose 6-phosphate <=> ADP + D-Fructose 1,6-bisphosphate (R00756, EC 2.7.1.11). Catalysed by 6-phosphofructokinase 1: pfkA (H9N25_02535), pfkA (H9N25_20030).
4) D-Fructose 1,6-bisphosphate <=> Glycerone phosphate + D-Glyceraldehyde 3-phosphate (R01068, EC 4.1.2.13). Catalysed by fructose-bisphosphate aldolase, class II: fbaA (H9N25_12640).
5) Glycerone phosphate <=> D-Glyceraldehyde 3-phosphate. D-Glyceraldehyde 3-phosphate <=> Glycerone phosphate (R01015, EC 5.3.1.1). Catalysed by triosephosphate isomerase (TIM): H9N25_11310.
6) D-Glyceraldehyde 3-phosphate <=> 3-Phospho-D-glyceroyl phosphate. D-Glyceraldehyde 3-phosphate + Orthophosphate + NAD+ <=> 3-Phospho-D-glyceroyl phosphate + NADH + H+ (R01061, EC 1.2.1.12). Catalysed by glyceraldehyde 3-phosphate dehydrogenase (phosphorylating): gap (H9N25_02190), gap (H9N25_02525).
7) 3-Phospho-D-glyceroyl phosphate <=> 3-Phospho-D-glycerate. Reaction R01512. No gene is listed for this step.
8) 3-Phospho-D-glycerate <=> 2-Phospho-D-glycerate. 2-Phospho-D-glycerate <=> 3-Phospho-D-glycerate (R01518, EC 5.4.2.11, 5.4.2.12). Catalysed by 2,3-bisphosphoglycerate-dependent phosphoglycerate mutase: gpmA (H9N25_16205); 2,3-bisphosphoglycerate-independent phosphoglycerate mutase: H9N25_14115.
9) 2-Phospho-D-glycerate <=> Phosphoenolpyruvate. 2-Phospho-D-glycerate <=> Phosphoenolpyruvate + H2O (R00658, EC 4.2.1.11). Catalysed by enolase 1/2/3: eno (H9N25_15030).
10) Phosphoenolpyruvate => Pyruvate. ATP + Pyruvate <=> ADP + Phosphoenolpyruvate (R00200, EC 2.7.1.40). Catalysed by pyruvate kinase: pyk (H9N25_18075).

## Reductive pentose phosphate cycle (Calvin cycle) (module M00165, partly present)
1) CO2 + D-Ribulose 1,5-bisphosphate => 3-Phospho-D-glycerate. Reaction R00024. No gene is listed for this step.
2) 3-Phospho-D-glycerate <=> 3-Phospho-D-glyceroyl phosphate. Reaction R01512. No gene is listed for this step.
3) 3-Phospho-D-glyceroyl phosphate <=> D-Glyceraldehyde 3-phosphate. Reaction R01061 (gap), as in step 6 of module M00001.
4) D-Glyceraldehyde 3-phosphate <=> Glycerone phosphate. Reaction R01015 (H9N25_11310), as in step 5 of module M00001.
5) D-Glyceraldehyde 3-phosphate + Glycerone phosphate <=> D-Fructose 1,6-bisphosphate. Reaction R01068 (fbaA), as in step 4 of module M00001.
6) D-Fructose 1,6-bisphosphate => D-Fructose 6-phosphate. D-Fructose 1,6-bisphosphate + H2O <=> D-Fructose 6-phosphate + Orthophosphate (R00762, EC 3.1.3.11). Catalysed by fructose-1,6-bisphosphatase I: fbp (H9N25_05560).
7) D-Fructose 6-phosphate + D-Glyceraldehyde 3-phosphate <=> D-Erythrose 4-phosphate + D-Xylulose 5-phosphate. Reaction R01067 (H9N25_14750, H9N25_14755), as in step 8 of module M00004.
8) D-Erythrose 4-phosphate + Glycerone phosphate => Sedoheptulose 1,7-bisphosphate. Sedoheptulose 1,7-bisphosphate <=> Glycerone phosphate + D-Erythrose 4-phosphate (R01829, EC 4.1.2.13). Catalysed by fructose-bisphosphate aldolase, class II: fbaA.
9) From the product of step 7: D-Erythrose 4-phosphate + D-Fructose 6-phosphate <=> Sedoheptulose 7-phosphate + D-Glyceraldehyde 3-phosphate. Reaction R08575 (fsa), as in step 7 of module M00004.
10) From the product of step 8: Sedoheptulose 1,7-bisphosphate => Sedoheptulose 7-phosphate. Reaction R01845. No gene is listed for this step.
11) Sedoheptulose 7-phosphate + D-Glyceraldehyde 3-phosphate <=> D-Ribose 5-phosphate + D-Xylulose 5-phosphate. Reaction R01641 (H9N25_14750, H9N25_14755), as in step 6 of module M00004.
12) D-Ribose 5-phosphate <=> D-Ribulose 5-phosphate. Reaction R01056 (rpiA, rpiB), as in step 5 of module M00004.
13) From the product of step 11: D-Xylulose 5-phosphate <=> D-Ribulose 5-phosphate. Reaction R01529 (H9N25_09755), as in step 4 of module M00004.
14) D-Ribulose 5-phosphate => D-Ribulose 1,5-bisphosphate. Reaction R01523. No gene is listed for this step.

## Propanoyl-CoA metabolism, propanoyl-CoA => succinyl-CoA (module M00741, partly present)
1) Propanoyl-CoA => (S)-Methylmalonyl-CoA. ATP + Propanoyl-CoA + HCO3- <=> ADP + Orthophosphate + (S)-Methylmalonyl-CoA (R01859, EC 6.4.1.3). Catalysed by propionyl-CoA carboxylase beta subunit: H9N25_16180.
2) (S)-Methylmalonyl-CoA => (R)-Methylmalonyl-CoA. (R)-Methylmalonyl-CoA <=> (S)-Methylmalonyl-CoA (R02765, EC 5.1.99.1). Catalysed by methylmalonyl-CoA/ethylmalonyl-CoA epimerase: mce (H9N25_11345).
3) (R)-Methylmalonyl-CoA <=> Succinyl-CoA (R00833, EC 5.4.99.2). Catalysed by methylmalonyl-CoA mutase, N-terminal domain: H9N25_24230; methylmalonyl-CoA mutase, C-terminal domain: H9N25_19300.

## Serine biosynthesis, glycerate-3P => serine (module M00020, partly present)
1) 3-Phospho-D-glycerate => 3-Phosphonooxypyruvate. 3-Phospho-D-glycerate + NAD+ <=> 3-Phosphonooxypyruvate + NADH + H+ (R01513, EC 1.1.1.95). Catalysed by D-3-phosphoglycerate dehydrogenase / 2-oxoglutarate reductase: H9N25_09740, H9N25_21605, H9N25_22105.
2) 3-Phosphonooxypyruvate => O-Phospho-L-serine. O-Phospho-L-serine + 2-Oxoglutarate <=> 3-Phosphonooxypyruvate + L-Glutamate (R04173, EC 2.6.1.52). Catalysed by phosphoserine aminotransferase: serC (H9N25_04245), serC (H9N25_09745).
3) O-Phospho-L-serine => L-Serine. Reaction R00582. No gene is listed for this step.

## C4-dicarboxylic acid cycle, phosphoenolpyruvate carboxykinase type (module M00170, partly present)
1) Phosphoenolpyruvate => Oxaloacetate. Orthophosphate + Oxaloacetate <=> H2O + Phosphoenolpyruvate + CO2 (R00345, EC 4.1.1.31). Catalysed by phosphoenolpyruvate carboxylase: H9N25_20330.
2) Oxaloacetate <=> L-Aspartate. Reaction R00355. No gene is listed for this step.
3) L-Aspartate <=> Oxaloacetate. Reaction R00355. No gene is listed for this step.
4) Oxaloacetate => Phosphoenolpyruvate. ATP + Oxaloacetate <=> ADP + Phosphoenolpyruvate + CO2 (R00341, EC 4.1.1.49). Catalysed by phosphoenolpyruvate carboxykinase (ATP): pckA (H9N25_00475), pckA (H9N25_22415).

## Further reactions
Acetyl-CoA => Malonyl-CoA. ATP + Acetyl-CoA + HCO3- <=> ADP + Orthophosphate + Malonyl-CoA (R00742, EC 6.4.1.2). Catalysed by acetyl-CoA carboxylase carboxyl transferase subunit alpha: H9N25_23540; acetyl-CoA carboxylase carboxyl transferase subunit beta: H9N25_12645; acetyl-CoA carboxylase biotin carboxyl carrier protein: accB (H9N25_17775).
Crotonoyl-CoA <=> (S)-3-Hydroxybutanoyl-CoA. (S)-3-Hydroxybutanoyl-CoA <=> Crotonoyl-CoA + H2O (R03026, EC 4.2.1.150). Catalysed by short-chain-enoyl-CoA hydratase: H9N25_19295.
(S)-3-Hydroxybutanoyl-CoA <=> Acetoacetyl-CoA. (S)-3-Hydroxybutanoyl-CoA + NAD+ <=> Acetoacetyl-CoA + NADH + H+ (R01975, EC 1.1.1.35). Catalysed by 3-hydroxyacyl-CoA dehydrogenase: H9N25_17035.
Acetoacetyl-CoA <=> Acetyl-CoA. 2 Acetyl-CoA <=> CoA + Acetoacetyl-CoA (R00238, EC 2.3.1.9). Catalysed by acetyl-CoA C-acetyltransferase: H9N25_06725.
(2S)-Ethylmalonyl-CoA <=> (2R)-Ethylmalonyl-CoA (R09979, EC 5.1.99.1). Catalysed by methylmalonyl-CoA/ethylmalonyl-CoA epimerase: mce.
Glycine => L-Serine. 5,10-Methylenetetrahydrofolate + Glycine + H2O <=> Tetrahydrofolate + L-Serine (R00945, EC 2.1.2.1). Catalysed by glycine hydroxymethyltransferase: H9N25_18515.
Coenzyme M 7-mercaptoheptanoylthreonine-phosphate heterodisulfide => Coenzyme B + Coenzyme M. Coenzyme M 7-mercaptoheptanoylthreonine-phosphate heterodisulfide + Dihydromethanophenazine <=> Coenzyme B + Coenzyme M + Methanophenazine (R04540, EC 1.8.98.1). Catalysed by heterodisulfide reductase subunit D: H9N25_02790.
10-Formyltetrahydrofolate => 5,10-Methenyltetrahydrofolate. 5,10-Methenyltetrahydrofolate + H2O <=> 10-Formyltetrahydrofolate + H+ (R01655, EC 3.5.4.9). Catalysed by methylenetetrahydrofolate dehydrogenase (NADP+) / methenyltetrahydrofolate cyclohydrolase: H9N25_09790.
5,10-Methenyltetrahydrofolate => 5,10-Methylenetetrahydrofolate. 5,10-Methylenetetrahydrofolate + NADP+ <=> 5,10-Methenyltetrahydrofolate + NADPH (R01220, EC 1.5.1.5). Catalysed by methylenetetrahydrofolate dehydrogenase (NADP+) / methenyltetrahydrofolate cyclohydrolase: H9N25_09790.
5,10-Methylenetetrahydrofolate => 5-Methyltetrahydrofolate. 5-Methyltetrahydrofolate + NAD+ <=> 5,10-Methylenetetrahydrofolate + NADH + H+ (R07168, EC 1.5.1.54). Catalysed by methylenetetrahydrofolate reductase (NADH): metF (H9N25_22370).
2-Dehydro-3-deoxy-D-gluconate => 2-Dehydro-3-deoxy-6-phospho-D-gluconate. ATP + 2-Dehydro-3-deoxy-D-gluconate <=> ADP + 2-Dehydro-3-deoxy-6-phospho-D-gluconate (R01541, EC 2.7.1.45). Catalysed by 2-dehydro-3-deoxygluconokinase: H9N25_19175.
(S)-Malate <=> Pyruvate + CO2. (S)-Malate + NADP+ <=> Pyruvate + CO2 + NADPH + H+ (R00216, EC 1.1.1.40). Catalysed by malate dehydrogenase (oxaloacetate-decarboxylating)(NADP+): H9N25_18340.
O-Acetyl-L-serine + Hydrogen sulfide => L-Cysteine. O-Acetyl-L-serine + Hydrogen sulfide <=> L-Cysteine + Acetate (R00897, EC 2.5.1.47). Catalysed by cysteine synthase: H9N25_13310.
D-Ribose 5-phosphate <=> 5-Phospho-alpha-D-ribose 1-diphosphate. ATP + D-Ribose 5-phosphate <=> AMP + 5-Phospho-alpha-D-ribose 1-diphosphate (R01049, EC 2.7.6.1). Catalysed by ribose-phosphate pyrophosphokinase: H9N25_03850, H9N25_23555.
2-Oxoglutarate <=> L-Glutamate. L-Glutamate + NADP+ + H2O <=> 2-Oxoglutarate + Ammonia + NADPH + H+ (R00248, EC 1.4.1.3). Catalysed by glutamate dehydrogenase (NAD(P)+): H9N25_03665.
(Z)-But-2-ene-1,2,3-tricarboxylate <=> (2S,3R)-3-Hydroxybutane-1,2,3-tricarboxylate. (2S,3R)-3-Hydroxybutane-1,2,3-tricarboxylate <=> (Z)-But-2-ene-1,2,3-tricarboxylate + H2O (R04425, EC 4.2.1.99). Catalysed by aconitate hydratase 2 / 2-methylisocitrate dehydratase: H9N25_15955.
Pyruvate => Acetyl-CoA. Pyruvate + CoA + NAD+ <=> Acetyl-CoA + CO2 + NADH + H+ (R00209, EC 1.2.1.104). Catalysed by pyruvate dehydrogenase E1 component subunit alpha: pdhA (H9N25_18895); pyruvate dehydrogenase E1 component subunit beta: H9N25_18190; dihydrolipoyl dehydrogenase: lpdA; pyruvate dehydrogenase E2 component (dihydrolipoyllysine-residue acetyltransferase): H9N25_18900.
Crotonoyl-CoA => Butanoyl-CoA. Butanoyl-CoA + NAD+ <=> Crotonoyl-CoA + NADH + H+ (R01171, EC 1.3.1.44). Catalysed by enoyl-[acyl-carrier protein] reductase / trans-2-enoyl-CoA reductase (NAD+): H9N25_22960.
(S)-3-Hydroxybutanoyl-CoA <=> Acetoacetyl-CoA. (S)-3-Hydroxybutanoyl-CoA + NADP+ <=> Acetoacetyl-CoA + NADPH + H+ (R01976, EC 1.1.1.157). Catalysed by 3-hydroxybutyryl-CoA dehydrogenase: H9N25_07560.
D-Glyceraldehyde 3-phosphate => 3-Phospho-D-glycerate. D-Glyceraldehyde 3-phosphate + NADP+ + H2O <=> 3-Phospho-D-glycerate + NADPH + H+ (R01058, EC 1.2.1.9). Catalysed by glyceraldehyde-3-phosphate dehydrogenase (NADP+): H9N25_19160.
2-Oxoglutarate => Succinyl-CoA. 2-Oxoglutarate + CoA + NAD+ <=> Succinyl-CoA + CO2 + NADH + H+ (R08549, EC 1.2.1.105). Catalysed by 2-oxoglutarate dehydrogenase E1 component: H9N25_16985; dihydrolipoyl dehydrogenase: lpdA; 2-oxoglutarate dehydrogenase E2 component (dihydrolipoamide succinyltransferase): H9N25_09680, odhB.
alpha-D-Glucose 6-phosphate <=> beta-D-Fructose 6-phosphate (R02740, EC 5.3.1.9). Catalysed by glucose-6-phosphate isomerase: pgi.
L-Serine => Ammonia + Pyruvate. L-Serine <=> Pyruvate + Ammonia (R00220, EC 4.3.1.17, 4.3.1.19). Catalysed by L-serine dehydratase: H9N25_20770; threonine dehydratase: ilvA (H9N25_15420).
D-Gluconic acid => 6-Phospho-D-gluconate. ATP + D-Gluconic acid <=> ADP + 6-Phospho-D-gluconate (R01737, EC 2.7.1.12). Catalysed by gluconokinase: H9N25_24180.
D-Glucono-1,5-lactone => D-Gluconic acid. D-Glucono-1,5-lactone + H2O <=> D-Gluconic acid (R01519, EC 3.1.1.17). Catalysed by gluconolactonase: H9N25_12185.

## Modules complete in this genome
Citrate cycle, first carbon oxidation, oxaloacetate => 2-oxoglutarate (M00010)
Citrate cycle, second carbon oxidation, 2-oxoglutarate => oxaloacetate (M00011)
Pentose phosphate pathway (Pentose phosphate cycle) (M00004)
PRPP biosynthesis, ribose-5P => PRPP (M00005)
Pentose phosphate pathway, oxidative phase, glucose-6P => ribulose-5P (M00006)
Pentose phosphate pathway, non-oxidative phase, fructose-6P => ribose-5P (M00007)
Citrate cycle (TCA cycle, Krebs cycle) (M00009)
Glycine cleavage system (M00621)
Phosphate acetyltransferase-acetate kinase pathway, acetyl-CoA => acetate (M00579)
CAM (Crassulacean acid metabolism), dark (M00168)
Pyruvate oxidation, pyruvate => acetyl-CoA (M00307)
